One subsystem of KBase model GCF_001548055.1, a genome-scale metabolic model of Sulfurospirillum cavolei: 15 reactions and 28 genes.
The model file names no subsystems; reactions are grouped by the subsystem or pathway that their identifiers have in BiGG, VMH, KEGG or MetaCyc, so a group may be only a fragment of its pathway.

- 2 H+ [cytosol] + H2 [cytosol] + Ubiquinone-8 [cytosol] => 2 H+ [extracellular space] + Ubiquinol-8 [cytosol]. hydrogenase (ubiquinone-8: 2 protons) (EC 1.18.99.1), encoded by (UCH003_RS07045 and UCH003_RS07050) or (UCH003_RS09695 and UCH003_RS06275 and UCH003_RS03420 and UCH003_RS09720 and UCH003_RS09725).
- FADH2 + Ubiquinone-8 => FAD + H+ + Ubiquinol-8 in the cytosol. succinate dehyrdogenase, encoded by UCH003_RS11380 and UCH003_RS07480 and UCH003_RS11375.
- L-Lactate + Ubiquinone-8 => Pyruvate + Ubiquinol-8 in the cytosol. lactate oxidation (EC 1.1.2.3), encoded by UCH003_RS12020.
- H+ [cytosol] + (CH3)3NO [cytosol] + 2-Demethylmenaquinol 8 [extracellular space] <=> H2O [cytosol] + (CH3)3N [cytosol] + 2-Demethylmenaquinone 8 [extracellular space]. Trimethylamine N-oxide reductase (demethylmenaquinol 8), encoded by UCH003_RS11670 and UCH003_RS07670.
- H+ + (CH3)3NO + Menaquinol 8 <=> H2O + (CH3)3N + Menaquinone 8 in the cytosol. Trimethylamine N-oxide reductase (menaquinol 8), encoded by UCH003_RS09595 and UCH003_RS09590.
- H+ + (CH3)3NO + 2-Demethylmenaquinol 8 <=> H2O + (CH3)3N + 2-Demethylmenaquinone 8 in the cytosol. Trimethylamine N-oxide reductase (demethylmenaquinol 8), encoded by UCH003_RS09595 and UCH003_RS09590.
- H+ [cytosol] + (CH3)3NO [cytosol] + Menaquinol 8 [extracellular space] <=> H2O [cytosol] + (CH3)3N [cytosol] + Menaquinone 8 [extracellular space]. Trimethylamine N-oxide reductase (menaquinol 8), encoded by UCH003_RS11670 and UCH003_RS07670.
- 2 H+ [cytosol] + H2 [cytosol] + 2-Demethylmenaquinone 8 [cytosol] => 2 H+ [extracellular space] + 2-Demethylmenaquinol 8 [cytosol]. Hydrogenase (Demethylmenaquinone-8: 2 protons) (EC 1.18.99.1), encoded by UCH003_RS07045 and UCH003_RS07050.
- DMSO + 2-Demethylmenaquinol 8 <=> H2O + Methyl sulfide + 2-Demethylmenaquinone 8 in the cytosol. Dimethyl sulfoxide reductase (Demethylmenaquinol 8), encoded by UCH003_RS09595 and UCH003_RS09590.
- DMSO + Menaquinol 8 <=> H2O + Methyl sulfide + Menaquinone 8 in the cytosol. Dimethyl sulfoxide reductase (Menaquinol 8), encoded by UCH003_RS09595 and UCH003_RS09590.
- L-Lactate + Menaquinone 8 => Pyruvate + Menaquinol 8 in the cytosol. L-Lactate dehydrogenase (menaquinone) (EC 1.1.2.3), encoded by UCH003_RS12020.
- 2 H+ [cytosol] + Nitrate [cytosol] + Menaquinol 8 [cytosol] <=> H2O [cytosol] + 2 H+ [extracellular space] + Nitrite [cytosol] + Menaquinone 8 [cytosol]. Nitrate reductase (Menaquinol-8), encoded by UCH003_RS09645.
- 2 H+ [cytosol] + H2 [cytosol] + Menaquinone 8 [cytosol] => 2 H+ [extracellular space] + Menaquinol 8 [cytosol]. Hydrogenase (menaquinone8: 2 protons) (EC 1.18.99.1), encoded by UCH003_RS07045 and UCH003_RS07050.
- 0.5 O2 [cytosol] + 2 H+ [cytosol] + Menaquinol 8 [cytosol] => H2O [cytosol] + 2 H+ [extracellular space] + Menaquinone 8 [cytosol]. cytochrome oxidase bd (menaquinol-8: 2 protons), encoded by (UCH003_RS09285 and UCH003_RS09555 and UCH003_RS02975) or UCH003_RS03420 or (UCH003_RS09280 and UCH003_RS02980 and UCH003_RS09560) or UCH003_RS03415.
- 2 H+ [cytosol] + Nitrate [cytosol] + Ubiquinol-8 [cytosol] => H2O [cytosol] + 2 H+ [extracellular space] + Nitrite [cytosol] + Ubiquinone-8 [cytosol]. Nitrate reductase (Ubiquinol-8) (EC 1.7.99.4), encoded by UCH003_RS09645 or (UCH003_RS09640 and UCH003_RS09630 and UCH003_RS09245 and UCH003_RS09230 and UCH003_RS09635).

Genes: UCH003_RS07045, UCH003_RS07050, UCH003_RS09695, UCH003_RS06275, UCH003_RS03420, UCH003_RS09720, UCH003_RS09725, UCH003_RS11380, UCH003_RS07480, UCH003_RS11375, UCH003_RS09595, UCH003_RS09590, UCH003_RS12020, UCH003_RS09645, UCH003_RS11670, UCH003_RS07670, UCH003_RS09640, UCH003_RS09630, UCH003_RS09245, UCH003_RS09230, UCH003_RS09635, UCH003_RS09285, UCH003_RS09555, UCH003_RS02975, UCH003_RS09280, UCH003_RS02980, UCH003_RS09560, UCH003_RS03415

Subsystem: Oxidative Phosphorylation